glyoxylate cycle in an organism or community that the file does not name
Subsystem of GCA_900200035.1 (dienerlab/2026_strain_course), a genome-scale metabolic model of an organism or community that the file does not name. It holds 14 reactions and 8 genes.

- NAD + 3-(3,5-Diiodo-4-hydroxyphenyl)lactate <-> H+ + NADH + 3,5-Diiodo-4-hydroxyphenylpyruvate in the cytosol. 3-(3,5-Diiodo-4-hydroxyphenyl)lactate:NAD+ oxidoreductase (EC 1.1.1.37), encoded by FZTC01000045_1_115.
- NAD + L-Malate <-> H+ + NADH + Oxaloacetate in the cytosol. (S)-malate:NAD+ oxidoreductase (EC 1.1.1.37), encoded by FZTC01000045_1_115.
- H2O + Acetyl-CoA + Oxaloacetate -> H+ + CoA + Citrate in the cytosol. acetyl-CoA:oxaloacetate C-acetyltransferase (thioester-hydrolysing) (EC 2.3.3.3, 2.3.3.16, 2.3.3.1), encoded by FZTC01000015_1_661 or FZTC01000021_1_92.
- Citrate <-> Isocitrate in the cytosol. citrate hydroxymutase (EC 4.2.1.3), encoded by FZTC01000014_1_174 or FZTC01000014_1_276 or FZTC01000017_1_355.
- Isocitrate <-> Glyoxalate + Succinate in the cytosol. isocitrate glyoxylate-lyase (succinate-forming) (EC 4.1.3.1), encoded by FZTC01000009_1_5.
- D-threo-Isocitric acid <-> Glyoxalate + Succinate in the cytosol. isocitrate glyoxylate-lyase (succinate-forming) (EC 4.1.3.1), encoded by FZTC01000009_1_5.
- D-erythro-Isocitric acid <-> Glyoxalate + Succinate in the cytosol. isocitrate glyoxylate-lyase (succinate-forming) (EC 4.1.3.1), encoded by FZTC01000009_1_5.
- H2O + Glyoxalate + Acetyl-CoA -> H+ + CoA + L-Malate in the cytosol. acetyl-CoA:glyoxylate C-acetyltransferase (thioester-hydrolysing, carboxymethyl-forming) (EC 2.3.3.9), encoded by FZTC01000009_1_4.
- Isocitrate <-> H2O + cis-Aconitate in the cytosol. isocitrate hydro-lyase (cis-aconitate-forming) (EC 4.2.1.3), encoded by FZTC01000014_1_174 or FZTC01000014_1_276 or FZTC01000017_1_355.
- Citrate <-> H2O + cis-Aconitate in the cytosol. citrate hydro-lyase (cis-aconitate-forming) (EC 4.2.1.3), encoded by FZTC01000014_1_174 or FZTC01000014_1_276 or FZTC01000017_1_355.
- D-threo-Isocitric acid <-> H2O + cis-Aconitate in the cytosol. isocitrate hydro-lyase (cis-aconitate-forming) (EC 4.2.1.3), encoded by FZTC01000014_1_174 or FZTC01000014_1_276 or FZTC01000017_1_355.
- D-erythro-Isocitric acid <-> H2O + cis-Aconitate in the cytosol. isocitrate hydro-lyase (cis-aconitate-forming) (EC 4.2.1.3), encoded by FZTC01000014_1_174 or FZTC01000014_1_276 or FZTC01000017_1_355.
- Citrate <-> D-threo-Isocitric acid in the cytosol. citrate hydroxymutase (EC 4.2.1.3), encoded by FZTC01000014_1_174 or FZTC01000014_1_276 or FZTC01000017_1_355.
- Citrate <-> D-erythro-Isocitric acid in the cytosol. citrate hydroxymutase (EC 4.2.1.3), encoded by FZTC01000014_1_174 or FZTC01000014_1_276 or FZTC01000017_1_355.

Genes: FZTC01000045_1_115, FZTC01000015_1_661, FZTC01000021_1_92, FZTC01000009_1_4, FZTC01000009_1_5, FZTC01000014_1_174, FZTC01000014_1_276, FZTC01000017_1_355